Pathway: Sulfur cycle - Bacillus thuringiensis BMB171
KEGG pathway btb01320
Organism: Bacillus thuringiensis BMB171 (Prokaryotes > Bacteria > Bacilli > Bacillus)
The steps and any description are KEGG's general ones. This genome's genes are matched to them by orthology.
Class: Pathway map

Assimilatory sulfate reduction, sulfate => H2S (module M00176, partly present):
1) Sulfate => Adenylyl sulfate. ATP + Sulfate <=> Diphosphate + Adenylyl sulfate (R00529, EC 2.7.7.4). Catalysed by sulfate adenylyltransferase: sat (BMB171_C1259).
2) Adenylyl sulfate => 3'-Phosphoadenylyl sulfate. ATP + Adenylyl sulfate <=> ADP + 3'-Phosphoadenylyl sulfate (R00509, EC 2.7.1.25). Catalysed by adenylylsulfate kinase: cysC (BMB171_C1260).
3) 3'-Phosphoadenylyl sulfate => Sulfite. Thioredoxin + 3'-Phosphoadenylyl sulfate <=> Thioredoxin disulfide + Sulfite + Adenosine 3',5'-bisphosphate (R02021, EC 1.8.4.8). Catalysed by phosphoadenosine phosphosulfate reductase: cysH (BMB171_C1258).
4) Sulfite => Hydrogen sulfide. Hydrogen sulfide + 3 NADP+ + 3 H2O <=> Sulfite + 3 NADPH + 3 H+ (R00858, EC 1.8.1.2). Catalysed by sulfite reductase (NADPH) flavoprotein alpha-component: BMB171_C4391.

Further reactions:
  Hydrogen sulfide => L-Cysteine. O-Acetyl-L-serine + Hydrogen sulfide <=> L-Cysteine + Acetate (R00897, EC 2.5.1.47). Catalysed by cysteine synthase: cysK1 (BMB171_C0063), cysK2 (BMB171_C1630).

Modules complete in this genome:
  Cysteine biosynthesis, serine => cysteine (M00021)
